AGORA2 Helicobacter pylori Hp A 26: Nucleotide sugar metabolism
Organism: Helicobacter pylori Hp A 26
4 reactions and 2 genes.
Reactions are grouped by the subsystem they have in other AGORA2 strains.

reaction | equation | compartment | EC | gene rule | PMID
AGPGT: GTP:alpha-D-glucose-1-phosphate guanylyltransferase | D-Glucose 1-phosphate + GTP + H+ -> GDP-glucose + Diphosphate | cytoplasm | - | DV71_RS03740 | -
G1PTT: Glucose-1-Phosphate Thymidylyltransferase | dTTP + D-Glucose 1-phosphate + H+ -> dTDP-glucose(2-) + Diphosphate | cytoplasm | 2.7.7.24 | - | -
TDPGDH: DTDPglucose 4, 6-Dehydratase | dTDP-glucose(2-) -> dTDP-4-dehydro-6-deoxy-alpha-D-glucose(2-) + H2O | cytoplasm | 4.2.1.46 | - | -
OGLUAT: UDP-4-amino-4-deoxy-L-arabinose--oxoglutarate aminotransferase | L-glutamate + UDP-4-ketopentose <-> 2-Oxoglutarate + UDP-4-amino-4-deoxy-L-arabinose | cytoplasm | - | WP_000657220.1 | -

Genes: DV71_RS03740, WP_000657220.1